Lactobacillus fermentum strain LAC FRN-92 (Tjmoutinho/Lactobacillus): Pantothenate and CoA biosynthesis
Organism: Limosilactobacillus fermentum
11 reactions and 7 genes.
The model file names no subsystems; reactions are grouped by the subsystem or pathway that their identifiers have in BiGG, VMH, KEGG or MetaCyc, so a group may be only a fragment of its pathway.

1. ATP:pantothenate 4'-phosphotransferase, EC 2.7.1.33
   ATP + PAN <-> ADP + H+ + 4-phosphopantothenate  (cytosol)
   Genes: 1613_._136_._peg_._1220 or 1613_._136_._peg_._1220

2. (R)-4'-Phosphopantothenate:L-cysteine ligase, EC 6.3.2.5
   CTP + L-Cysteine + 4-phosphopantothenate -> PPi + CMP + 2 H+ + (R)-4'-Phosphopantothenoyl-L-cysteine  (cytosol)
   Genes: 1613_._136_._peg_._423

3. ATP:pantothenate 4'-phosphotransferase, EC 2.7.1.33
   ATP + N-Pantothenoylcysteine <-> ADP + H+ + (R)-4'-Phosphopantothenoyl-L-cysteine  (cytosol)
   Genes: 1613_._136_._peg_._1220

4. N-[(R)-4'-Phosphopantothenoyl]-L-cysteine carboxy-lyase, EC 4.1.1.36
   H+ + (R)-4'-Phosphopantothenoyl-L-cysteine -> CO2 + Phosphopantetheine  (cytosol)
   Genes: 1613_._136_._peg_._423 and 1613_._136_._peg_._423

5. ATP:pantetheine-4'-phosphate adenylyltransferase, EC 2.7.7.3
   ATP + Phosphopantetheine <-> PPi + Dephospho-CoA  (cytosol)
   Genes: 1613_._136_._peg_._903

6. ATP:dephospho-CoA 3'-phosphotransferase, EC 2.7.1.24
   ATP + Dephospho-CoA -> ADP + CoA + H+  (cytosol)
   Genes: 1613_._136_._peg_._359

7. ATP:pantothenate 4'-phosphotransferase, EC 2.7.1.33, 2.7.1.34
   ATP + Pantetheine <-> ADP + H+ + Phosphopantetheine  (cytosol)
   Genes: 1613_._136_._peg_._1220

8. (R)-4'-Phosphopantothenate:L-cysteine ligase, EC 6.3.2.5, 6.3.2.51
   ATP + L-Cysteine + 4-phosphopantothenate -> PPi + AMP + 2 H+ + (R)-4'-Phosphopantothenoyl-L-cysteine  (cytosol)
   Genes: 1613_._136_._peg_._423

9. (R)-Pantoate:NADP+ 2-oxidoreductase, EC 1.1.1.169
   NADP + Pantoate <-> NADPH + H+ + 2-Dehydropantoate  (cytosol)
   Genes: (1613_._136_._peg_._1878 or 1613_._136_._peg_._25) or (1613_._136_._peg_._1878 or 1613_._136_._peg_._25)

10. 5,10-Methylenetetrahydrofolate:3-methyl-2-oxobutanoate hydroxymethyltransferase, EC 2.1.2.11
   H2O + 3-Methyl-2-oxobutanoate + 5-10-Methylenetetrahydrofolate <-> Tetrahydrofolate + 2-Dehydropantoate  (cytosol)
   Genes: 1613_._136_._peg_._616

11. CoA:apo-[acyl-carrier-protein] pantetheinephosphotransferase, EC 2.7.8.-, 2.7.8.7
   CoA + apo-ACP -> Adenosine 3-5-bisphosphate + ACP  (cytosol)